One subsystem of SRR9274945.asm1 (Gibbons-Lab/2021_microbiome_course_data), a genome-scale metabolic model of an organism or community that the file does not name: 4 reactions and 3 genes.
The model file names no subsystems; reactions are grouped by the subsystem or pathway that their identifiers have in BiGG, VMH, KEGG or MetaCyc, so a group may be only a fragment of its pathway.

1. Aldehyde dehydrogenase  formaldehyde  NAD, EC 1.2.1.46
   Formaldehyde + H2O + NAD+ -> Formate + 2 H+ + NADH  (cytosol)
   Genes: k141_16_353

2. Formyl coa hydrolase, EC 3.1.2.10
   Formyl-CoA(4-) + H2O -> CoA + Formate + H+  (cytosol)
   Genes: k141_16_266

3. CMCBTFL
   Carboxymycobactin T (R=8 carbon, final carbon is carboxyl group) [cytosol] + Iron (Fe3+) [extracellular space] -> Iron(III) chelated carboxymycobactin T (R=8 carbon, final carbon is carboxyl group) [cytosol]
   Genes: k141_10_111

4. CMCBTFU
   Iron(III) chelated carboxymycobactin T (R=8 carbon, final carbon is carboxyl group) -> Carboxymycobactin T (R=8 carbon, final carbon is carboxyl group) + Iron (Fe3+) + H+  (cytosol)
   Genes: k141_10_111

Subsystem: Redox Metabolism